Entner-Doudoroff pathway I in Streptococcus sp. C150
Subsystem of Generated by homology with MetaCyc database (JunGeng/Microbiota-D3), a genome-scale metabolic model of Streptococcus sp. C150. It holds 5 reactions and 6 genes.

1. 2,3-bisphosphoglycerate-dependent phosphoglycerate mutase (RXN-15513), EC 5.4.2.11
   2-phospho-D-glycerate <-> 3-phospho-D-glycerate  (system)
   Genes: WP_004184061.1

2. phosphoglycerate kinase;3-phosphoglycerate kinase (PHOSGLYPHOS-RXN), EC 2.7.2.3
   ATP + 3-phospho-D-glycerate <-> ADP + 3-phospho-D-glyceroyl-phosphate  (system)
   Genes: WP_008535632.1

3. glyceraldehyde-3-phosphate dehydrogenase;NAD-dependent glyceraldehyde-3-phosphate dehydrogenase;NAD+-dependent glyceraldehyde-3-phosphate dehydrogenase;glyceraldehyde 3-phosphate dehydrogenase (GAPOXNPHOSPHN-RXN), EC 1.2.1.12
   D-glyceraldehyde 3-phosphate + NAD+ + phosphate <-> 3-phospho-D-glyceroyl-phosphate + NADH + H+  (system)
   Genes: WP_008535634.1 or WP_008536101.1

4. enolase;phosphoglycerate enolase;phosphopyruvate hydratase (2PGADEHYDRAT-RXN), EC 4.2.1.11
   2-phospho-D-glycerate <-> phosphoenolpyruvate + H2O  (system)
   Genes: WP_002889001.1

5. pyruvate kinase (PEPDEPHOS-RXN), EC 2.7.1.40
   ADP + phosphoenolpyruvate + H+ -> ATP + pyruvate  (system)
   Genes: WP_037608823.1

Genes: WP_004184061.1, WP_008535634.1, WP_008536101.1, WP_002889001.1, WP_008535632.1, WP_037608823.1